Biosynthesis of 12-, 14- and 16-membered macrolides in Legionella pneumophila 2300/99 Alcoy
Subsystem of 423212.4 (emmamglass/PATHGENN), a genome-scale metabolic model of Legionella pneumophila 2300/99 Alcoy. It holds 6 reactions and 2 genes.
The model file names no subsystems; reactions are grouped by the subsystem or pathway that their identifiers have in BiGG, VMH, KEGG or MetaCyc, so a group may be only a fragment of its pathway.
The model names genes by KEGG entries, such as sma:SAVERM_943. These are probably homologs, not this organism's own genes.

1. R06483 (rxn15629_c)
   Isobutyryl-CoA + 5 L-methylmalonyl-CoA + 9 NADPH + 21 H+ + 7 Malonyl-CoA <=> 6,8a-Seco-6,8a-deoxy-5-oxoavermectin ''1b'' aglycone + 6 H2O + 9 NADP + 13 CoA + 12 CO2  (cytosol)
   Genes: sma:SAVERM_943

2. R06482 (rxn15627_c)
   9 NADPH + 21 H+ + 7 Malonyl-CoA + Isobutyryl-CoA + 5 L-methylmalonyl-CoA <=> 6,8a-Seco-6,8a-deoxy-5-oxoavermectin ''2b'' aglycone + 5 H2O + 9 NADP + 13 CoA + 12 CO2  (cytosol)
   Genes: sma:SAVERM_943

3. R06480 (rxn15623_c)
   2-Methylbutyryl-CoA + 9 NADPH + 21 H+ + 7 Malonyl-CoA + 5 L-methylmalonyl-CoA <=> 6,8a-Seco-6,8a-deoxy-5-oxoavermectin ''2a'' aglycone + 5 H2O + 9 NADP + 13 CoA + 12 CO2  (cytosol)
   Genes: sma:SAVERM_943

4. R06481 (rxn15625_c)
   9 NADPH + 21 H+ + 7 Malonyl-CoA + 2-Methylbutyryl-CoA + 5 L-methylmalonyl-CoA <=> 6,8a-Seco-6,8a-deoxy-5-oxoavermectin ''1a'' aglycone + 6 H2O + 9 NADP + 13 CoA + 12 CO2  (cytosol)
   Genes: sma:SAVERM_943

5. R06458 (rxn15619_c)
   5 NADPH + 11 H+ + Malonyl-CoA + 5 L-methylmalonyl-CoA => 10-Deoxymethynolide + 2 H2O + 5 NADP + 6 CoA + 6 CO2  (cytosol)
   Genes: ag:AAC69329

6. R06459 (rxn15621_c)
   5 NADPH + 12 H+ + Malonyl-CoA + 6 L-methylmalonyl-CoA => Narbonolide + 2 H2O + 5 NADP + 7 CoA + 7 CO2  (cytosol)
   Genes: ag:AAC69329